# Metabolic pathways - Ornithorhynchus anatinus (platypus) (part 1 of 15)
KEGG pathway oaa01100
Organism: Ornithorhynchus anatinus (platypus) (Eukaryotes > Animals > Mammals > Monotremata)
Genes are placed on KEGG's reference pathway by orthology. The organism may not use every step.
Class: Pathway map

[Fatty acid biosynthesis, elongation (module M00083, complete in this genome)]
1) Acetyl-[acyl-carrier protein] + Malonyl-[acyl-carrier protein] <=> Acetoacetyl-[acp]. Acetyl-[acyl-carrier protein] + Malonyl-[acyl-carrier protein] <=> Acetoacetyl-[acp] + CO2 + Acyl-carrier protein (R04355, EC 2.3.1.179, 2.3.1.85). Catalysed by fatty acid synthase, animal type: FASN (100091954); 3-oxoacyl-[acyl-carrier-protein] synthase II: OXSM (100089756), 100681048.
2) Acetoacetyl-[acp] <=> (3R)-3-Hydroxybutanoyl-[acyl-carrier protein]. (3R)-3-Hydroxybutanoyl-[acyl-carrier protein] + NADP+ <=> Acetoacetyl-[acp] + NADPH + H+ (R04533, EC 2.3.1.85, 1.1.1.-). Catalysed by fatty acid synthase, animal type: FASN; carbonyl reductase 4 / 3-oxoacyl-[acyl-carrier protein] reductase beta subunit: CBR4 (114815528).
3) (3R)-3-Hydroxybutanoyl-[acyl-carrier protein] <=> But-2-enoyl-[acyl-carrier protein]. (3R)-3-Hydroxybutanoyl-[acyl-carrier protein] <=> But-2-enoyl-[acyl-carrier protein] + H2O (R04428, EC 2.3.1.85, 4.2.1.-). Catalysed by fatty acid synthase, animal type: FASN; 3-hydroxyacyl-thioester dehydratase, animal type: HTD2 (114806605).
4) But-2-enoyl-[acyl-carrier protein] <=> Butyryl-[acp]. Butyryl-[acp] + NADP+ <=> But-2-enoyl-[acyl-carrier protein] + NADPH + H+ (R04430, EC 2.3.1.85, 1.3.1.-). Catalysed by fatty acid synthase, animal type: FASN; mitochondrial enoyl-[acyl-carrier protein] reductase / trans-2-enoyl-CoA reductase: 100084885, MECR (100087829).
5) Butyryl-[acp] + Malonyl-[acyl-carrier protein] <=> 3-Oxohexanoyl-[acp]. Butyryl-[acp] + Malonyl-[acyl-carrier protein] <=> 3-Oxohexanoyl-[acp] + CO2 + Acyl-carrier protein (R04952, EC 2.3.1.179, 2.3.1.85). Catalysed by fatty acid synthase, animal type: FASN; 3-oxoacyl-[acyl-carrier-protein] synthase II: OXSM, 100681048.
6) 3-Oxohexanoyl-[acp] <=> (3R)-3-Hydroxyhexanoyl-[acyl-carrier protein]. (3R)-3-Hydroxyhexanoyl-[acyl-carrier protein] + NADP+ <=> 3-Oxohexanoyl-[acp] + NADPH + H+ (R04953, EC 2.3.1.85, 1.1.1.-). Catalysed by fatty acid synthase, animal type: FASN; carbonyl reductase 4 / 3-oxoacyl-[acyl-carrier protein] reductase beta subunit: CBR4.
7) (3R)-3-Hydroxyhexanoyl-[acyl-carrier protein] <=> trans-Hex-2-enoyl-[acp]. (3R)-3-Hydroxyhexanoyl-[acyl-carrier protein] <=> trans-Hex-2-enoyl-[acp] + H2O (R04954, EC 2.3.1.85, 4.2.1.-). Catalysed by fatty acid synthase, animal type: FASN; 3-hydroxyacyl-thioester dehydratase, animal type: HTD2.
8) trans-Hex-2-enoyl-[acp] <=> Hexanoyl-[acp]. Hexanoyl-[acp] + NADP+ <=> trans-Hex-2-enoyl-[acp] + NADPH + H+ (R04956, EC 2.3.1.85, 1.3.1.-). Catalysed by fatty acid synthase, animal type: FASN; mitochondrial enoyl-[acyl-carrier protein] reductase / trans-2-enoyl-CoA reductase: 100084885, MECR.
9) Hexanoyl-[acp] + Malonyl-[acyl-carrier protein] <=> 3-Oxooctanoyl-[acp]. Hexanoyl-[acp] + Malonyl-[acyl-carrier protein] <=> 3-Oxooctanoyl-[acp] + CO2 + Acyl-carrier protein (R04957, EC 2.3.1.179, 2.3.1.85). Catalysed by fatty acid synthase, animal type: FASN; 3-oxoacyl-[acyl-carrier-protein] synthase II: OXSM, 100681048.
10) 3-Oxooctanoyl-[acp] <=> (3R)-3-Hydroxyoctanoyl-[acyl-carrier protein]. (3R)-3-Hydroxyoctanoyl-[acyl-carrier protein] + NADP+ <=> 3-Oxooctanoyl-[acp] + NADPH + H+ (R04536, EC 2.3.1.85, 1.1.1.-). Catalysed by fatty acid synthase, animal type: FASN; carbonyl reductase 4 / 3-oxoacyl-[acyl-carrier protein] reductase beta subunit: CBR4.
11) (3R)-3-Hydroxyoctanoyl-[acyl-carrier protein] <=> trans-Oct-2-enoyl-[acp]. (3R)-3-Hydroxyoctanoyl-[acyl-carrier protein] <=> trans-Oct-2-enoyl-[acp] + H2O (R04537, EC 2.3.1.85, 4.2.1.-). Catalysed by fatty acid synthase, animal type: FASN; 3-hydroxyacyl-thioester dehydratase, animal type: HTD2.
12) trans-Oct-2-enoyl-[acp] <=> Octanoyl-[acp]. Octanoyl-[acp] + NADP+ <=> trans-Oct-2-enoyl-[acp] + NADPH + H+ (R04959, EC 2.3.1.85, 1.3.1.-). Catalysed by fatty acid synthase, animal type: FASN; mitochondrial enoyl-[acyl-carrier protein] reductase / trans-2-enoyl-CoA reductase: 100084885, MECR.
13) Octanoyl-[acp] + Malonyl-[acyl-carrier protein] <=> 3-Oxodecanoyl-[acp]. Octanoyl-[acp] + Malonyl-[acyl-carrier protein] <=> 3-Oxodecanoyl-[acp] + CO2 + Acyl-carrier protein (R04960, EC 2.3.1.179, 2.3.1.85). Catalysed by fatty acid synthase, animal type: FASN; 3-oxoacyl-[acyl-carrier-protein] synthase II: OXSM, 100681048.
14) 3-Oxodecanoyl-[acp] <=> (3R)-3-Hydroxydecanoyl-[acyl-carrier protein]. (3R)-3-Hydroxydecanoyl-[acyl-carrier protein] + NADP+ <=> 3-Oxodecanoyl-[acp] + NADPH (R04534, EC 2.3.1.85, 1.1.1.-). Catalysed by fatty acid synthase, animal type: FASN; carbonyl reductase 4 / 3-oxoacyl-[acyl-carrier protein] reductase beta subunit: CBR4.
15) (3R)-3-Hydroxydecanoyl-[acyl-carrier protein] <=> trans-Dec-2-enoyl-[acp]. (3R)-3-Hydroxydecanoyl-[acyl-carrier protein] <=> trans-Dec-2-enoyl-[acp] + H2O (R04535, EC 2.3.1.85, 4.2.1.-). Catalysed by fatty acid synthase, animal type: FASN; 3-hydroxyacyl-thioester dehydratase, animal type: HTD2.
16) trans-Dec-2-enoyl-[acp] <=> Decanoyl-[acp]. Decanoyl-[acp] + NADP+ <=> trans-Dec-2-enoyl-[acp] + NADPH + H+ (R04962, EC 2.3.1.85, 1.3.1.-). Catalysed by fatty acid synthase, animal type: FASN; mitochondrial enoyl-[acyl-carrier protein] reductase / trans-2-enoyl-CoA reductase: 100084885, MECR.
17) Decanoyl-[acp] + Malonyl-[acyl-carrier protein] <=> 3-Oxododecanoyl-[acp]. Decanoyl-[acp] + Malonyl-[acyl-carrier protein] <=> 3-Oxododecanoyl-[acp] + CO2 + Acyl-carrier protein (R04963, EC 2.3.1.179, 2.3.1.85). Catalysed by fatty acid synthase, animal type: FASN; 3-oxoacyl-[acyl-carrier-protein] synthase II: OXSM, 100681048.
18) 3-Oxododecanoyl-[acp] <=> (3R)-3-Hydroxydodecanoyl-[acyl-carrier protein]. (3R)-3-Hydroxydodecanoyl-[acyl-carrier protein] + NADP+ <=> 3-Oxododecanoyl-[acp] + NADPH + H+ (R04964, EC 2.3.1.85, 1.1.1.-). Catalysed by fatty acid synthase, animal type: FASN; carbonyl reductase 4 / 3-oxoacyl-[acyl-carrier protein] reductase beta subunit: CBR4.
19) (3R)-3-Hydroxydodecanoyl-[acyl-carrier protein] <=> trans-Dodec-2-enoyl-[acp]. (3R)-3-Hydroxydodecanoyl-[acyl-carrier protein] <=> trans-Dodec-2-enoyl-[acp] + H2O (R04965, EC 2.3.1.85, 4.2.1.-). Catalysed by fatty acid synthase, animal type: FASN; 3-hydroxyacyl-thioester dehydratase, animal type: HTD2.
20) trans-Dodec-2-enoyl-[acp] <=> Dodecanoyl-[acyl-carrier protein]. Dodecanoyl-[acyl-carrier protein] + NADP+ <=> trans-Dodec-2-enoyl-[acp] + NADPH + H+ (R04725, EC 2.3.1.85, 1.3.1.-). Catalysed by fatty acid synthase, animal type: FASN; mitochondrial enoyl-[acyl-carrier protein] reductase / trans-2-enoyl-CoA reductase: 100084885, MECR.
21) Dodecanoyl-[acyl-carrier protein] + Malonyl-[acyl-carrier protein] <=> 3-Oxotetradecanoyl-[acp]. Dodecanoyl-[acyl-carrier protein] + Malonyl-[acyl-carrier protein] <=> 3-Oxotetradecanoyl-[acp] + CO2 + Acyl-carrier protein (R04726, EC 2.3.1.179, 2.3.1.85). Catalysed by fatty acid synthase, animal type: FASN; 3-oxoacyl-[acyl-carrier-protein] synthase II: OXSM, 100681048.
22) 3-Oxotetradecanoyl-[acp] <=> (3R)-3-Hydroxytetradecanoyl-[acyl-carrier protein]. (3R)-3-Hydroxytetradecanoyl-[acyl-carrier protein] + NADP+ <=> 3-Oxotetradecanoyl-[acp] + NADPH + H+ (R04566, EC 2.3.1.85, 1.1.1.-). Catalysed by fatty acid synthase, animal type: FASN; carbonyl reductase 4 / 3-oxoacyl-[acyl-carrier protein] reductase beta subunit: CBR4.
23) (3R)-3-Hydroxytetradecanoyl-[acyl-carrier protein] <=> trans-Tetradec-2-enoyl-[acp]. (3R)-3-Hydroxytetradecanoyl-[acyl-carrier protein] <=> trans-Tetradec-2-enoyl-[acp] + H2O (R04568, EC 2.3.1.85, 4.2.1.-). Catalysed by fatty acid synthase, animal type: FASN; 3-hydroxyacyl-thioester dehydratase, animal type: HTD2.
24) trans-Tetradec-2-enoyl-[acp] <=> Tetradecanoyl-[acp]. Tetradecanoyl-[acp] + NADP+ <=> trans-Tetradec-2-enoyl-[acp] + NADPH + H+ (R04967, EC 2.3.1.85, 1.3.1.-). Catalysed by fatty acid synthase, animal type: FASN; mitochondrial enoyl-[acyl-carrier protein] reductase / trans-2-enoyl-CoA reductase: 100084885, MECR.
25) Tetradecanoyl-[acp] + Malonyl-[acyl-carrier protein] <=> 3-Oxohexadecanoyl-[acp]. Tetradecanoyl-[acp] + Malonyl-[acyl-carrier protein] <=> 3-Oxohexadecanoyl-[acp] + CO2 + Acyl-carrier protein (R04968, EC 2.3.1.179, 2.3.1.85). Catalysed by fatty acid synthase, animal type: FASN; 3-oxoacyl-[acyl-carrier-protein] synthase II: OXSM, 100681048.
26) 3-Oxohexadecanoyl-[acp] <=> (3R)-3-Hydroxypalmitoyl-[acyl-carrier protein]. (3R)-3-Hydroxypalmitoyl-[acyl-carrier protein] + NADP+ <=> 3-Oxohexadecanoyl-[acp] + NADPH + H+ (R04543, EC 2.3.1.85, 1.1.1.-). Catalysed by fatty acid synthase, animal type: FASN; carbonyl reductase 4 / 3-oxoacyl-[acyl-carrier protein] reductase beta subunit: CBR4.
27) (3R)-3-Hydroxypalmitoyl-[acyl-carrier protein] <=> trans-Hexadec-2-enoyl-[acp]. (3R)-3-Hydroxypalmitoyl-[acyl-carrier protein] <=> trans-Hexadec-2-enoyl-[acp] + H2O (R04544, EC 2.3.1.85, 4.2.1.-). Catalysed by fatty acid synthase, animal type: FASN; 3-hydroxyacyl-thioester dehydratase, animal type: HTD2.
28) trans-Hexadec-2-enoyl-[acp] <=> Hexadecanoyl-[acp]. Hexadecanoyl-[acp] + NADP+ <=> trans-Hexadec-2-enoyl-[acp] + NADPH + H+ (R04970, EC 2.3.1.85, 1.3.1.-). Catalysed by fatty acid synthase, animal type: FASN; mitochondrial enoyl-[acyl-carrier protein] reductase / trans-2-enoyl-CoA reductase: 100084885, MECR.

[beta-Oxidation (module M00087, complete in this genome)]
1) Palmitoyl-CoA <=> trans-Hexadec-2-enoyl-CoA. Palmitoyl-CoA + FAD <=> trans-Hexadec-2-enoyl-CoA + FADH2 (R01279, EC 1.3.3.6, 1.3.8.7, 1.3.8.8, 1.3.8.9). Catalysed by acyl-CoA oxidase: ACOX1 (100083493), ACOX3 (103169536); acyl-CoA dehydrogenase: ACADM (100074936); long-chain-acyl-CoA dehydrogenase: ACADL (100077024); very long chain acyl-CoA dehydrogenase: ACADVL (100089853).
2) trans-Hexadec-2-enoyl-CoA <=> (S)-3-Hydroxyhexadecanoyl-CoA. (S)-3-Hydroxyhexadecanoyl-CoA <=> trans-Hexadec-2-enoyl-CoA + H2O (R04738, EC 4.2.1.17). Catalysed by enoyl-CoA hydratase: ECHS1 (100082869); enoyl-CoA hydratase / 3-hydroxyacyl-CoA dehydrogenase / 3,2-trans-enoyl-CoA isomerase: EHHADH (100082172); enoyl-CoA hydratase / long-chain 3-hydroxyacyl-CoA dehydrogenase: HADHA (100077524).
3) (S)-3-Hydroxyhexadecanoyl-CoA <=> 3-Oxopalmitoyl-CoA. (S)-3-Hydroxyhexadecanoyl-CoA + NAD+ <=> 3-Oxopalmitoyl-CoA + NADH + H+ (R04737, EC 1.1.1.211, 1.1.1.35). Catalysed by 3-hydroxyacyl-CoA dehydrogenase: HADH (100080904); enoyl-CoA hydratase / 3-hydroxyacyl-CoA dehydrogenase / 3,2-trans-enoyl-CoA isomerase: EHHADH; enoyl-CoA hydratase / long-chain 3-hydroxyacyl-CoA dehydrogenase: HADHA.
4) 3-Oxopalmitoyl-CoA <=> Tetradecanoyl-CoA + Acetyl-CoA. Tetradecanoyl-CoA + Acetyl-CoA <=> CoA + 3-Oxopalmitoyl-CoA (R03991, EC 2.3.1.16). Catalysed by acetyl-CoA acyltransferase 2: ACAA2 (100077748); acetyl-CoA acyltransferase: HADHB (100078294); acetyl-CoA acyltransferase 1: ACAA1 (100090526).
5) Tetradecanoyl-CoA <=> trans-Tetradec-2-enoyl-CoA. Tetradecanoyl-CoA + FAD <=> trans-Tetradec-2-enoyl-CoA + FADH2 (R03990, EC 1.3.3.6, 1.3.8.7, 1.3.8.8, 1.3.8.9). Catalysed by acyl-CoA oxidase: ACOX1, ACOX3; acyl-CoA dehydrogenase: ACADM; long-chain-acyl-CoA dehydrogenase: ACADL; very long chain acyl-CoA dehydrogenase: ACADVL.
6) trans-Tetradec-2-enoyl-CoA <=> (S)-3-Hydroxytetradecanoyl-CoA. (S)-3-Hydroxytetradecanoyl-CoA <=> trans-Tetradec-2-enoyl-CoA + H2O (R04740, EC 4.2.1.17). Catalysed by enoyl-CoA hydratase: ECHS1; enoyl-CoA hydratase / 3-hydroxyacyl-CoA dehydrogenase / 3,2-trans-enoyl-CoA isomerase: EHHADH; enoyl-CoA hydratase / long-chain 3-hydroxyacyl-CoA dehydrogenase: HADHA.
7) (S)-3-Hydroxytetradecanoyl-CoA <=> 3-Oxotetradecanoyl-CoA. (S)-3-Hydroxytetradecanoyl-CoA + NAD+ <=> 3-Oxotetradecanoyl-CoA + NADH (R04739, EC 1.1.1.211, 1.1.1.35). Catalysed by 3-hydroxyacyl-CoA dehydrogenase: HADH; enoyl-CoA hydratase / 3-hydroxyacyl-CoA dehydrogenase / 3,2-trans-enoyl-CoA isomerase: EHHADH; enoyl-CoA hydratase / long-chain 3-hydroxyacyl-CoA dehydrogenase: HADHA.
8) 3-Oxotetradecanoyl-CoA <=> Lauroyl-CoA + Acetyl-CoA. Lauroyl-CoA + Acetyl-CoA <=> CoA + 3-Oxotetradecanoyl-CoA (R03858, EC 2.3.1.16). Catalysed by acetyl-CoA acyltransferase 2: ACAA2; acetyl-CoA acyltransferase: HADHB; acetyl-CoA acyltransferase 1: ACAA1.
9) Lauroyl-CoA <=> 2-trans-Dodecenoyl-CoA. Lauroyl-CoA + FAD <=> 2-trans-Dodecenoyl-CoA + FADH2 (R03857, EC 1.3.3.6, 1.3.8.7, 1.3.8.8). Catalysed by acyl-CoA oxidase: ACOX1, ACOX3; acyl-CoA dehydrogenase: ACADM; long-chain-acyl-CoA dehydrogenase: ACADL.
10) 2-trans-Dodecenoyl-CoA <=> (S)-3-Hydroxydodecanoyl-CoA. (S)-3-Hydroxydodecanoyl-CoA <=> 2-trans-Dodecenoyl-CoA + H2O (R04170, EC 4.2.1.17). Catalysed by enoyl-CoA hydratase: ECHS1; enoyl-CoA hydratase / 3-hydroxyacyl-CoA dehydrogenase / 3,2-trans-enoyl-CoA isomerase: EHHADH; enoyl-CoA hydratase / long-chain 3-hydroxyacyl-CoA dehydrogenase: HADHA.
11) (S)-3-Hydroxydodecanoyl-CoA <=> 3-Oxododecanoyl-CoA. (S)-3-Hydroxydodecanoyl-CoA + NAD+ <=> 3-Oxododecanoyl-CoA + NADH + H+ (R04741, EC 1.1.1.211, 1.1.1.35). Catalysed by 3-hydroxyacyl-CoA dehydrogenase: HADH; enoyl-CoA hydratase / 3-hydroxyacyl-CoA dehydrogenase / 3,2-trans-enoyl-CoA isomerase: EHHADH; enoyl-CoA hydratase / long-chain 3-hydroxyacyl-CoA dehydrogenase: HADHA.
12) 3-Oxododecanoyl-CoA <=> Decanoyl-CoA + Acetyl-CoA. Decanoyl-CoA + Acetyl-CoA <=> CoA + 3-Oxododecanoyl-CoA (R04742, EC 2.3.1.16). Catalysed by acetyl-CoA acyltransferase 2: ACAA2; acetyl-CoA acyltransferase: HADHB; acetyl-CoA acyltransferase 1: ACAA1.
13) Decanoyl-CoA <=> trans-Dec-2-enoyl-CoA. Decanoyl-CoA + FAD <=> trans-Dec-2-enoyl-CoA + FADH2 (R04754, EC 1.3.3.6, 1.3.8.7, 1.3.8.8). Catalysed by acyl-CoA oxidase: ACOX1, ACOX3; acyl-CoA dehydrogenase: ACADM; long-chain-acyl-CoA dehydrogenase: ACADL.
14) trans-Dec-2-enoyl-CoA <=> (S)-Hydroxydecanoyl-CoA. (S)-Hydroxydecanoyl-CoA <=> trans-Dec-2-enoyl-CoA + H2O (R04744, EC 4.2.1.17). Catalysed by enoyl-CoA hydratase: ECHS1; enoyl-CoA hydratase / 3-hydroxyacyl-CoA dehydrogenase / 3,2-trans-enoyl-CoA isomerase: EHHADH; enoyl-CoA hydratase / long-chain 3-hydroxyacyl-CoA dehydrogenase: HADHA.
15) (S)-Hydroxydecanoyl-CoA <=> 3-Oxodecanoyl-CoA. (S)-Hydroxydecanoyl-CoA + NAD+ <=> 3-Oxodecanoyl-CoA + NADH + H+ (R04743, EC 1.1.1.211, 1.1.1.35). Catalysed by 3-hydroxyacyl-CoA dehydrogenase: HADH; enoyl-CoA hydratase / 3-hydroxyacyl-CoA dehydrogenase / 3,2-trans-enoyl-CoA isomerase: EHHADH; enoyl-CoA hydratase / long-chain 3-hydroxyacyl-CoA dehydrogenase: HADHA.
16) 3-Oxodecanoyl-CoA <=> Octanoyl-CoA + Acetyl-CoA. Octanoyl-CoA + Acetyl-CoA <=> CoA + 3-Oxodecanoyl-CoA (R03778, EC 2.3.1.16). Catalysed by acetyl-CoA acyltransferase 2: ACAA2; acetyl-CoA acyltransferase: HADHB; acetyl-CoA acyltransferase 1: ACAA1.
17) Octanoyl-CoA <=> trans-Oct-2-enoyl-CoA. Octanoyl-CoA + FAD <=> trans-Oct-2-enoyl-CoA + FADH2 (R03777, EC 1.3.3.6, 1.3.8.7, 1.3.8.8). Catalysed by acyl-CoA oxidase: ACOX1, ACOX3; acyl-CoA dehydrogenase: ACADM; long-chain-acyl-CoA dehydrogenase: ACADL.
18) trans-Oct-2-enoyl-CoA <=> (S)-3-Hydroxyoctanoyl-CoA. (S)-3-Hydroxyoctanoyl-CoA <=> trans-Oct-2-enoyl-CoA + H2O (R04746, EC 4.2.1.17). Catalysed by enoyl-CoA hydratase: ECHS1; enoyl-CoA hydratase / 3-hydroxyacyl-CoA dehydrogenase / 3,2-trans-enoyl-CoA isomerase: EHHADH; enoyl-CoA hydratase / long-chain 3-hydroxyacyl-CoA dehydrogenase: HADHA.
19) (S)-3-Hydroxyoctanoyl-CoA <=> 3-Oxooctanoyl-CoA. (S)-3-Hydroxyoctanoyl-CoA + NAD+ <=> 3-Oxooctanoyl-CoA + NADH + H+ (R04745, EC 1.1.1.211, 1.1.1.35). Catalysed by 3-hydroxyacyl-CoA dehydrogenase: HADH; enoyl-CoA hydratase / 3-hydroxyacyl-CoA dehydrogenase / 3,2-trans-enoyl-CoA isomerase: EHHADH; enoyl-CoA hydratase / long-chain 3-hydroxyacyl-CoA dehydrogenase: HADHA.
20) 3-Oxooctanoyl-CoA <=> Hexanoyl-CoA + Acetyl-CoA. Hexanoyl-CoA + Acetyl-CoA <=> CoA + 3-Oxooctanoyl-CoA (R04747, EC 2.3.1.16). Catalysed by acetyl-CoA acyltransferase 2: ACAA2; acetyl-CoA acyltransferase: HADHB; acetyl-CoA acyltransferase 1: ACAA1.
21) Hexanoyl-CoA <=> trans-Hex-2-enoyl-CoA. Hexanoyl-CoA + FAD <=> trans-Hex-2-enoyl-CoA + FADH2 (R04751, EC 1.3.3.6, 1.3.8.1, 1.3.8.5, 1.3.8.7, 1.3.8.8). Catalysed by acyl-CoA oxidase: ACOX1, ACOX3; butyryl-CoA dehydrogenase: ACADS (100090404); acyl-CoA dehydrogenase: ACADM; long-chain-acyl-CoA dehydrogenase: ACADL; short-chain 2-methylacyl-CoA dehydrogenase: ACADSB (100086999).
22) trans-Hex-2-enoyl-CoA <=> (S)-Hydroxyhexanoyl-CoA. (S)-Hydroxyhexanoyl-CoA <=> trans-Hex-2-enoyl-CoA + H2O (R04749, EC 4.2.1.17). Catalysed by enoyl-CoA hydratase: ECHS1; enoyl-CoA hydratase / 3-hydroxyacyl-CoA dehydrogenase / 3,2-trans-enoyl-CoA isomerase: EHHADH; enoyl-CoA hydratase / long-chain 3-hydroxyacyl-CoA dehydrogenase: HADHA.
23) (S)-Hydroxyhexanoyl-CoA <=> 3-Oxohexanoyl-CoA. (S)-Hydroxyhexanoyl-CoA + NAD+ <=> 3-Oxohexanoyl-CoA + NADH + H+ (R04748, EC 1.1.1.211, 1.1.1.35). Catalysed by 3-hydroxyacyl-CoA dehydrogenase: HADH; enoyl-CoA hydratase / 3-hydroxyacyl-CoA dehydrogenase / 3,2-trans-enoyl-CoA isomerase: EHHADH; enoyl-CoA hydratase / long-chain 3-hydroxyacyl-CoA dehydrogenase: HADHA.
24) 3-Oxohexanoyl-CoA <=> Butanoyl-CoA + Acetyl-CoA. Acetyl-CoA + Butanoyl-CoA <=> CoA + 3-Oxohexanoyl-CoA (R01177, EC 2.3.1.16, 2.3.1.9). Catalysed by acetyl-CoA C-acetyltransferase: ACAT1 (100077367), ACAT2 (100078952); acetyl-CoA acyltransferase 2: ACAA2; acetyl-CoA acyltransferase: HADHB; acetyl-CoA acyltransferase 1: ACAA1.
25) Butanoyl-CoA <=> Crotonoyl-CoA. Butanoyl-CoA + FAD <=> FADH2 + Crotonoyl-CoA (R01175, EC 1.3.3.6, 1.3.8.1, 1.3.8.7). Catalysed by acyl-CoA oxidase: ACOX1, ACOX3; butyryl-CoA dehydrogenase: ACADS; acyl-CoA dehydrogenase: ACADM; short-chain 2-methylacyl-CoA dehydrogenase: ACADSB.
26) Crotonoyl-CoA <=> (S)-3-Hydroxybutanoyl-CoA. (S)-3-Hydroxybutanoyl-CoA <=> Crotonoyl-CoA + H2O (R03026, EC 4.2.1.17). Catalysed by enoyl-CoA hydratase: ECHS1; enoyl-CoA hydratase / 3-hydroxyacyl-CoA dehydrogenase / 3,2-trans-enoyl-CoA isomerase: EHHADH; enoyl-CoA hydratase / long-chain 3-hydroxyacyl-CoA dehydrogenase: HADHA.
27) (S)-3-Hydroxybutanoyl-CoA <=> Acetoacetyl-CoA. (S)-3-Hydroxybutanoyl-CoA + NAD+ <=> Acetoacetyl-CoA + NADH + H+ (R01975, EC 1.1.1.35). Catalysed by 3-hydroxyacyl-CoA dehydrogenase: HADH; enoyl-CoA hydratase / 3-hydroxyacyl-CoA dehydrogenase / 3,2-trans-enoyl-CoA isomerase: EHHADH.
28) Acetoacetyl-CoA <=> Acetyl-CoA. 2 Acetyl-CoA <=> CoA + Acetoacetyl-CoA (R00238, EC 2.3.1.16, 2.3.1.9). Catalysed by acetyl-CoA C-acetyltransferase: ACAT1, ACAT2; acetyl-CoA acyltransferase 2: ACAA2; acetyl-CoA acyltransferase: HADHB; acetyl-CoA acyltransferase 1: ACAA1.

[Fatty acid elongation in mitochondria (module M00085, complete in this genome)]
1) Acyl-CoA + Acetyl-CoA => 3-Oxoacyl-CoA. Acyl-CoA + Acetyl-CoA <=> CoA + 3-Oxoacyl-CoA (R00391, EC 2.3.1.16). Catalysed by acetyl-CoA acyltransferase 2: ACAA2; acetyl-CoA acyltransferase: HADHB.
2) 3-Oxoacyl-CoA => (3S)-3-Hydroxyacyl-CoA. (3S)-3-Hydroxyacyl-CoA + NAD+ <=> 3-Oxoacyl-CoA + NADH + H+ (R01778, EC 1.1.1.211, 1.1.1.35). Catalysed by 3-hydroxyacyl-CoA dehydrogenase: HADH; enoyl-CoA hydratase / long-chain 3-hydroxyacyl-CoA dehydrogenase: HADHA.
3) (3S)-3-Hydroxyacyl-CoA => trans-2,3-Dehydroacyl-CoA. (3S)-3-Hydroxyacyl-CoA <=> trans-2,3-Dehydroacyl-CoA + H2O (R02685, EC 4.2.1.17). Catalysed by enoyl-CoA hydratase: ECHS1; enoyl-CoA hydratase / long-chain 3-hydroxyacyl-CoA dehydrogenase: HADHA.
4) trans-2,3-Dehydroacyl-CoA => Acyl-CoA. Acyl-CoA + NADP+ <=> trans-2,3-Dehydroacyl-CoA + NADPH + H+ (R07162, EC 1.3.1.38). Catalysed by mitochondrial enoyl-[acyl-carrier protein] reductase / trans-2-enoyl-CoA reductase: 100084885, MECR.
5) From the substrate of step 1: Butanoyl-CoA + Acetyl-CoA <=> 3-Oxohexanoyl-CoA. Reaction R01177 (ACAT1, ACAT2, ACAA2, HADHB, ACAA1), as in step 24 of module M00087.
6) 3-Oxohexanoyl-CoA <=> (S)-Hydroxyhexanoyl-CoA. Reaction R04748 (HADH, EHHADH, HADHA), as in step 23 of module M00087.
7) (S)-Hydroxyhexanoyl-CoA <=> trans-Hex-2-enoyl-CoA. Reaction R04749 (ECHS1, EHHADH, HADHA), as in step 22 of module M00087.
8) trans-Hex-2-enoyl-CoA <=> Hexanoyl-CoA. trans-Hex-2-enoyl-CoA + NADPH + H+ <=> Hexanoyl-CoA + NADP+ (R06985, EC 1.3.1.38). Catalysed by mitochondrial enoyl-[acyl-carrier protein] reductase / trans-2-enoyl-CoA reductase: 100084885, MECR.
9) Hexanoyl-CoA + Acetyl-CoA <=> 3-Oxooctanoyl-CoA. Reaction R04747 (ACAA2, HADHB, ACAA1), as in step 20 of module M00087.
10) 3-Oxooctanoyl-CoA <=> (S)-3-Hydroxyoctanoyl-CoA. Reaction R04745 (HADH, EHHADH, HADHA), as in step 19 of module M00087.
11) (S)-3-Hydroxyoctanoyl-CoA <=> trans-Oct-2-enoyl-CoA. Reaction R04746 (ECHS1, EHHADH, HADHA), as in step 18 of module M00087.
12) trans-Oct-2-enoyl-CoA <=> Octanoyl-CoA. Octanoyl-CoA + NADP+ <=> trans-Oct-2-enoyl-CoA + NADPH + H+ (R03776, EC 1.3.1.38). Catalysed by mitochondrial enoyl-[acyl-carrier protein] reductase / trans-2-enoyl-CoA reductase: 100084885, MECR.
13) Octanoyl-CoA + Acetyl-CoA <=> 3-Oxodecanoyl-CoA. Reaction R03778 (ACAA2, HADHB, ACAA1), as in step 16 of module M00087.
14) 3-Oxodecanoyl-CoA <=> (S)-Hydroxydecanoyl-CoA. Reaction R04743 (HADH, EHHADH, HADHA), as in step 15 of module M00087.
15) (S)-Hydroxydecanoyl-CoA <=> trans-Dec-2-enoyl-CoA. Reaction R04744 (ECHS1, EHHADH, HADHA), as in step 14 of module M00087.
16) trans-Dec-2-enoyl-CoA <=> Decanoyl-CoA. Decanoyl-CoA + NADP+ <=> trans-Dec-2-enoyl-CoA + NADPH + H+ (R04753, EC 1.3.1.38). Catalysed by mitochondrial enoyl-[acyl-carrier protein] reductase / trans-2-enoyl-CoA reductase: 100084885, MECR.
17) Decanoyl-CoA + Acetyl-CoA <=> 3-Oxododecanoyl-CoA. Reaction R04742 (ACAA2, HADHB, ACAA1), as in step 12 of module M00087.
18) 3-Oxododecanoyl-CoA <=> (S)-3-Hydroxydodecanoyl-CoA. Reaction R04741 (HADH, EHHADH, HADHA), as in step 11 of module M00087.
19) (S)-3-Hydroxydodecanoyl-CoA <=> 2-trans-Dodecenoyl-CoA. Reaction R04170 (ECHS1, EHHADH, HADHA), as in step 10 of module M00087.
20) 2-trans-Dodecenoyl-CoA <=> Lauroyl-CoA. Lauroyl-CoA + NADP+ <=> 2-trans-Dodecenoyl-CoA + NADPH + H+ (R03856, EC 1.3.1.38). Catalysed by mitochondrial enoyl-[acyl-carrier protein] reductase / trans-2-enoyl-CoA reductase: 100084885, MECR.
21) Lauroyl-CoA + Acetyl-CoA <=> 3-Oxotetradecanoyl-CoA. Reaction R03858 (ACAA2, HADHB, ACAA1), as in step 8 of module M00087.
22) 3-Oxotetradecanoyl-CoA <=> (S)-3-Hydroxytetradecanoyl-CoA. Reaction R04739 (HADH, EHHADH, HADHA), as in step 7 of module M00087.
23) (S)-3-Hydroxytetradecanoyl-CoA <=> trans-Tetradec-2-enoyl-CoA. Reaction R04740 (ECHS1, EHHADH, HADHA), as in step 6 of module M00087.
24) trans-Tetradec-2-enoyl-CoA <=> Tetradecanoyl-CoA. Tetradecanoyl-CoA + NADP+ <=> trans-Tetradec-2-enoyl-CoA + NADPH + H+ (R03989, EC 1.3.1.38). Catalysed by mitochondrial enoyl-[acyl-carrier protein] reductase / trans-2-enoyl-CoA reductase: 100084885, MECR.
25) Tetradecanoyl-CoA + Acetyl-CoA <=> 3-Oxopalmitoyl-CoA. Reaction R03991 (ACAA2, HADHB, ACAA1), as in step 4 of module M00087.
26) 3-Oxopalmitoyl-CoA <=> (S)-3-Hydroxyhexadecanoyl-CoA. Reaction R04737 (HADH, EHHADH, HADHA), as in step 3 of module M00087.
27) (S)-3-Hydroxyhexadecanoyl-CoA <=> trans-Hexadec-2-enoyl-CoA. Reaction R04738 (ECHS1, EHHADH, HADHA), as in step 2 of module M00087.
28) trans-Hexadec-2-enoyl-CoA <=> Palmitoyl-CoA. Palmitoyl-CoA + NADP+ <=> trans-Hexadec-2-enoyl-CoA + NADPH + H+ (R01278, EC 1.3.1.38). Catalysed by mitochondrial enoyl-[acyl-carrier protein] reductase / trans-2-enoyl-CoA reductase: 100084885, MECR.

[Cholesterol biosynthesis, FPP => cholesterol (module M00101, complete in this genome)]
1) trans,trans-Farnesyl diphosphate <=> Presqualene diphosphate. 2 trans,trans-Farnesyl diphosphate <=> Diphosphate + Presqualene diphosphate (R00702, EC 2.5.1.21). Catalysed by farnesyl-diphosphate farnesyltransferase: FDFT1 (100082427).
2) Presqualene diphosphate <=> Squalene. Presqualene diphosphate + NADPH + H+ <=> Diphosphate + Squalene + NADP+ (R02872, EC 2.5.1.21). Catalysed by farnesyl-diphosphate farnesyltransferase: FDFT1.
3) Squalene <=> (S)-2,3-Epoxysqualene. Squalene + Oxygen + [Reduced NADPH---hemoprotein reductase] <=> (S)-2,3-Epoxysqualene + [Oxidized NADPH---hemoprotein reductase] + H2O (R02874, EC 1.14.14.17). Catalysed by squalene monooxygenase: SQLE (100076751).
4) (S)-2,3-Epoxysqualene <=> Lanosterol (R03199, EC 5.4.99.7). Catalysed by lanosterol synthase: LSS (100083602).
5) Lanosterol <=> 4,4-Dimethyl-5alpha-cholesta-8,14,24-trien-3beta-ol. Lanosterol + 3 [Reduced NADPH---hemoprotein reductase] + 3 Oxygen <=> 4,4-Dimethyl-5alpha-cholesta-8,14,24-trien-3beta-ol + Formate + 3 [Oxidized NADPH---hemoprotein reductase] + 4 H2O (R05640, EC 1.14.14.154). Catalysed by sterol 14alpha-demethylase: 100087589.
6) 4,4-Dimethyl-5alpha-cholesta-8,14,24-trien-3beta-ol <=> 14-Demethyllanosterol. 14-Demethyllanosterol + NADP+ <=> 4,4-Dimethyl-5alpha-cholesta-8,14,24-trien-3beta-ol + NADPH + H+ (R05639, EC 1.3.1.70). Catalysed by Delta14-sterol reductase: TM7SF2 (114810169); Delta14-sterol reductase (lamin-B receptor): LBR (100076190).
7) 14-Demethyllanosterol <=> 4alpha-Methylzymosterol-4-carboxylate. 14-Demethyllanosterol + 6 Ferrocytochrome b5 + 3 Oxygen + 6 H+ <=> 4alpha-Methylzymosterol-4-carboxylate + 6 Ferricytochrome b5 + 4 H2O (R07509, EC 1.14.18.9). Catalysed by methylsterol monooxygenase: MSMO1 (100075041), FAXDC2 (100076382).
8) 4alpha-Methylzymosterol-4-carboxylate <=> 3-Keto-4-methylzymosterol. 4alpha-Methylzymosterol-4-carboxylate + NADP+ <=> 3-Keto-4-methylzymosterol + NADPH + H+ + CO2 (R07494, EC 1.1.1.170). Catalysed by sterol-4alpha-carboxylate 3-dehydrogenase (decarboxylating): NSDHL (103171093).
9) 3-Keto-4-methylzymosterol <=> 4alpha-Methylzymosterol. 3-Keto-4-methylzymosterol + NADPH + H+ <=> 4alpha-Methylzymosterol + NADP+ (R07495, EC 1.1.1.270). Catalysed by 17beta-estradiol 17-dehydrogenase / 3beta-hydroxysteroid 3-dehydrogenase: HSD17B7 (114817513).
10) 4alpha-Methylzymosterol <=> 4alpha-Carboxy-5alpha-cholesta-8,24-dien-3beta-ol. 4alpha-Methylzymosterol + 6 Ferrocytochrome b5 + 3 Oxygen + 6 H+ <=> 4alpha-Carboxy-5alpha-cholesta-8,24-dien-3beta-ol + 6 Ferricytochrome b5 + 4 H2O (R12403, EC 1.14.18.9). Catalysed by methylsterol monooxygenase: MSMO1, FAXDC2.
11) 4alpha-Carboxy-5alpha-cholesta-8,24-dien-3beta-ol <=> Zymosterone. 4alpha-Carboxy-5alpha-cholesta-8,24-dien-3beta-ol + NADP+ <=> Zymosterone + NADPH + H+ + CO2 (R12404, EC 1.1.1.170). Catalysed by sterol-4alpha-carboxylate 3-dehydrogenase (decarboxylating): NSDHL.
12) Zymosterone <=> Zymosterol. Zymosterone + NADPH + H+ <=> Zymosterol + NADP+ (R12405, EC 1.1.1.270). Catalysed by 17beta-estradiol 17-dehydrogenase / 3beta-hydroxysteroid 3-dehydrogenase: HSD17B7.
13) Zymosterol <=> 5alpha-Cholest-8-en-3beta-ol. Zymosterol + NADPH + H+ <=> 5alpha-Cholest-8-en-3beta-ol + NADP+ (R07498, EC 1.3.1.72). Catalysed by Delta24-sterol reductase: DHCR24 (100088141).
14) 5alpha-Cholest-8-en-3beta-ol <=> Lathosterol. Lathosterol <=> 5alpha-Cholest-8-en-3beta-ol (R03353, EC 5.3.3.5). Catalysed by cholestenol Delta-isomerase: EBP (100082141).
15) Lathosterol <=> 7-Dehydrocholesterol. Lathosterol + 2 Ferrocytochrome b5 + Oxygen + 2 H+ <=> 7-Dehydrocholesterol + 2 Ferricytochrome b5 + 2 H2O (R07215, EC 1.14.19.20). Catalysed by Delta7-sterol 5-desaturase: SC5D (100073392).
16) 7-Dehydrocholesterol <=> Cholesterol. Cholesterol + NAD+ <=> 7-Dehydrocholesterol + NADH + H+ (R01451, EC 1.3.1.21). Catalysed by 7-dehydrocholesterol reductase: DHCR7 (100074666). Alternatively: Cholesterol + NADP+ <=> 7-Dehydrocholesterol + NADPH + H+ (R01456, EC 1.3.1.21). Catalysed by 7-dehydrocholesterol reductase: DHCR7.
